Cardiolipin Biosynthesis CL(20:2(11Z,14Z)/20:4(5Z,8Z,11Z,14Z)/18:4(6Z,9Z,12Z,15Z)/22:6(4Z,7Z,10Z,13Z,16Z,19Z)) (SMP0335788)

Organism: Mus musculus
Category: Metabolite Pathway / Metabolic

Description
Cardiolipin (CL) is an important component of the inner mitochondrial membrane where it constitutes about 20% of the total lipid composition. It is essential for the optimal function of numerous enzymes that are involved in mitochondrial energy metabolism (Wikipedia). Cardiolipin biosynthesis occurs mainly in the mitochondria, but there also exists an alternative synthesis route for CDP-diacylglycerol that takes place in the endoplasmic reticulum. This second route may supplement this pathway. All membrane-localized enzymes are coloured dark green in the image. First, dihydroxyacetone phosphate (or glycerone phosphate) from glycolysis is used by the cytosolic enzyme glycerol-3-phosphate dehydrogenase [NAD(+)] to synthesize sn-glycerol 3-phosphate. Second, the mitochondrial outer membrane enzyme glycerol-3-phosphate acyltransferase esterifies an acyl-group to the sn-1 position of sn-glycerol 3-phosphate to form 1-acyl-sn-glycerol 3-phosphate (lysophosphatidic acid or LPA). Third, the enzyme 1-acyl-sn-glycerol-3-phosphate acyltransferase converts LPA into phosphatidic acid (PA or 1,2-diacyl-sn-glycerol 3-phosphate) by esterifying an acyl-group to the sn-2 position of the glycerol backbone. PA is then transferred to the inner mitochondrial membrane to continue cardiolipin synthesis. Fourth, magnesium-dependent phosphatidate cytidylyltransferase catalyzes the conversion of PA into CDP-diacylglycerol. Fifth, CDP-diacylglycerol--glycerol-3-phosphate 3-phosphatidyltransferase synthesizes phosphatidylglycerophosphate (PGP). Sixth, phosphatidylglycerophosphatase and protein-tyrosine phosphatase dephosphorylates PGP to form phosphatidylglycerol (PG). Last, cardiolipin synthase catalyzes the synthesis of cardiolipin by transferring a phosphatidyl group from a second CDP-diacylglycerol to PG. It requires a divalent metal cation cofactor.

Proteins
Glycerol-3-phosphate dehydrogenase [NAD(+)], cytoplasmic (Gpd1, P13707); Glycerol-3-phosphate dehydrogenase [NAD(+)], cytoplasmic (Gpd1, Q5DTS5); 1-Acyl-sn-glycerol-3-phosphate acyltransferase epsilon (Agpat5, Q9D1E8); 1-acyl-sn-glycerol-3-phosphate acyltransferase epsilon (Agpat5, Q8CGN6); Phosphatidate cytidylyltransferase 2 (Cds2, Q99L43); Phosphatidate cytidylyltransferase 2 (Cds2, Q6NSU1); CDP-diacylglycerol--glycerol-3-phosphate 3-phosphatidyltransferase, mitochondrial (Pgs1, Q8BHF7); CDP-diacylglycerol--glycerol-3-phosphate 3-phosphatidyltransferase, mitochondrial (Pgs1, Q8R4R7); Phosphatidylglycerophosphatase and protein-tyrosine phosphatase 1 (Ptpmt1, Q66GT5); Phosphatidylglycerophosphatase and protein-tyrosine phosphatase 1 (Ptpmt1, Q9D622); Glycerol-3-phosphate acyltransferase; Cardiolipin synthase

Genes in the diagram
Gpam, Crls1

Metabolites
Arachidonyl-CoA; Coenzyme A; Cytidine monophosphate; Cytidine triphosphate; Dihydroxyacetone phosphate; Eicosadienoyl-CoA; Glycerol 3-phosphate; Hydrogen Ion; LysoPA(20:2(11Z,14Z)/0:0); NAD; NADH; PA(20:2(11Z,14Z)/20:4(5Z,8Z,11Z,14Z)); PG(16:0/16:0); Phosphate; Pyrophosphate; Water

Reactions among these elements
1. Dihydroxyacetone phosphate + NADH => Glycerol 3-phosphate + NAD; enzyme: Glycerol-3-phosphate dehydrogenase [NAD(+)], cytoplasmic (Gpd1)
2. Eicosadienoyl-CoA + Glycerol 3-phosphate => Coenzyme A + LysoPA(20:2(11Z,14Z)/0:0); enzyme: Glycerol-3-phosphate acyltransferase (Gpam)
3. LysoPA(20:2(11Z,14Z)/0:0) + Arachidonyl-CoA => Coenzyme A + PA(20:2(11Z,14Z)/20:4(5Z,8Z,11Z,14Z)); enzyme: 1-Acyl-sn-glycerol-3-phosphate acyltransferase epsilon

References
PMID 3027100, PMID 3755721, PMID 3015943, PMID 1721057, PMID 16682971, PMID 16141072